One subsystem of Shewanella_pealeana_ATCC_700345_SEED_model (yw595/SEED), a genome-scale metabolic model of Shewanella pealeana ATCC 700345: 8 reactions and 7 genes.

- 3 H2O + GTP => PPi + Formate + H+ + 2,5-Diamino-6-(5'-phosphoribosylamino)-4-pyrimidineone in the cytosol. GTP 7,8-8,9-dihydrolase (pyrophosphate-forming) (EC 3.5.4.25), encoded by (peg.1014) or (peg.2257).
- H2O + H+ + 2,5-Diamino-6-(5'-phosphoribosylamino)-4-pyrimidineone => NH3 + 5-Amino-6--5-phosphoribosylaminouracil in the cytosol. 2,5-Diamino-6-hydroxy-4-(5-phosphoribosylamino)-pyrimidine (EC 3.5.4.26), encoded by peg.1012.
- NADP + 5-Amino-6--5-phosphoribitylaminouracil <=> NADPH + H+ + 5-Amino-6--5-phosphoribosylaminouracil in the cytosol. 5-amino-6-(5-phosphoribitylamino)uracil:NADP+ 1'-oxidoreductase (EC 1.1.1.193), encoded by peg.1012.
- D-Ribulose5-phosphate => Formate + H+ + 3-4-dihydroxy-2-butanone4-phosphate in the cytosol. 3,4-Dihydroxy-2-butanone 4-phosphate synthase (EC 4.1.99.12), encoded by peg.2257.
- 4--1-D-Ribitylamino-5-aminouracil + 3-4-dihydroxy-2-butanone4-phosphate <=> 2 H2O + Phosphate + H+ + 6-7-Dimethyl-8--1-D-ribityllumazine in the cytosol. 6,7-Dimethyl-8-(1-D-ribityl)lumazine:6,7-dimethyl-8-(1-D-ribityl) (EC 2.5.1.78), encoded by peg.1015.
- 2 6-7-Dimethyl-8--1-D-ribityllumazine => Riboflavin + 4--1-D-Ribitylamino-5-aminouracil in the cytosol. 6,7-Dimethyl-8-(1-D-ribityl)lumazine:6,7-dimethyl-8-(1-D-ribityl) (EC 2.5.1.9), encoded by (peg.1013) or (peg.1941).
- ATP + Riboflavin <=> ADP + FMN in the cytosol. ATP:riboflavin 5'-phosphotransferase (EC 2.7.1.26), encoded by peg.945.
- ATP + FMN => PPi + FAD in the cytosol. ATP:FMN adenylyltransferase (EC 2.7.7.2), encoded by peg.945.

Subsystem: Riboflavin, FMN and FAD metabolism